blankName (saracardoso/Metabolic_Models): Artificial reactions
Organism: Homo sapiens
9 reactions.

reaction | equation | compartment | EC | gene rule | PMID
MAR09725 | NADP+ [cytosol] + NADPH [nucleus] ⇌ NADP+ [nucleus] + NADPH [cytosol] | several | - | - | -
MAR00035 | (1aalpha,2beta,3alpha,11calpha)-1a,2,3,11c-tetrahydro-6,11-dimethylbenzo[6,7]phenanthro[3,4-b]oxirene-2,3-diol [cytosol] + (1R)-hydroxy-(2R)-glutathionyl-1,2-dihydronaphthalene [cytosol] + (1S)-hydroxy-(2S)-glutathionyl-1,2-dihydronaphthalene [cytosol] + 1,2-dihydroxy-3,4-epoxy-1,2,3,4-tetrahydronaphthalene [cytosol] + 1,2-naphthoquinone [cytosol] + 1,4-naphthoquinone [cytosol] + 1-naphthylamine [cytosol] + 1-nitro-5,6-dihydroxy-dihydronaphthalene [cytosol] + 1-nitro-5-glutathionyl-6-hydroxy-5,6-dihydronaphthalene [cytosol] + 1-nitro-5-hydroxy-6-glutathionyl-5,6-dihydronaphthalene [cytosol] + 1-nitro-7-glutathionyl-8-hydroxy-7,8-dihydronaphthalene [cytosol] + 1-nitro-7-hydroxy-8-glutathionyl-7,8-dihydronaphthalene [cytosol] + 2,2-dichloro-1,1-ethanediol [cytosol] + 2,3-dihydro-2-S-glutathionyl-3-hydroxy bromobenzene [cytosol] + 2-bromophenol [cytosol] + 3,4-dihydro-3-hydroxy-4-S-glutathionyl bromobenzene [cytosol] + 3-succinoylpyridine [cytosol] + 4-(methylnitrosamino)-1-(1-oxido-3-pyridinyl)-1-butanone [cytosol] + 4-(methylnitrosamino)-1-(3-pyridyl)-1-butanol glucuronide [cytosol] + 4-(methylnitrosamino)-1-(3-pyridyl-N-oxide)-1-butanol [cytosol] + 4,5-dihydro-4-hydroxy-5-S-glutathionyl-benzo[a]pyrene [cytosol] + 4-bromo-3,5-cyclohexadiene-1,2-dione [cytosol] + 6-[2,3-dihydroxy-1-(hydroxymethyl)propyl]-1,2-dihydro-7-hydroxy-9-methoxy-cyclopenta[c][1]benzopyran-3,4-dione [cytosol] + 7,8-dihydro-7-hydroxy-8-S-glutathionyl-benzo[a]pyrene [cytosol] + 7-hydroxymethyl-12-methylbenz[a]anthracene sulfate [cytosol] + 9-hydroxybenzo[a]pyrene-4,5-oxide [cytosol] + aflatoxin B1-endo-8,9-epoxide [cytosol] + aflatoxin B1-exo-8,9-epoxide-GSH [cytosol] + aflatoxin M1-8,9-epoxide [cytosol] + aflatoxin Q1 [cytosol] + benzo[a]pyrene-7,8-dihydrodiol-9,10-oxide [cytosol] + dichloroacetate [cytosol] + gamma-hydroxy-3-pyridinebutanoate [cytosol] + 2 hydrobromic acid [cytosol] + hydrochloride [cytosol] + nitrogen [cytosol] + NNAL-N-glucuronide [cytosol] + N-nitrosomethanamine [cytosol] + S-(1,2-dichlorovinyl)glutathione [cytosol] + S-(2,2-dichloro-1-hydroxy)ethyl glutathione [cytosol] + S-(2-hydroxyethyl)glutathione [cytosol] + trans-5,6-dihydro-5,6-dihydroxy-7,12-dimethylbenz[a]anthracene [cytosol] + trichloroethanol glucuronide [cytosol] → xenobiotics [extracellular] | several | - | - | - Closed in the default model.
MAR00036 | (11R)-HPETE [cytosol] + (13E)-11alpha-hydroxy-9,15-dioxoprost-13-enoate [cytosol] + (13E)-tetranor-16-carboxy-LTE4 [peroxisome] + (18R)-hydroxy-(5Z,8Z,11Z,14Z,16E)-eicosapentaenoic acid [cytosol] + 10,11-dihydro-12R-hydroxy-LTC4 [cytosol] + 10,11-dihydro-12R-hydroxy-LTC4 [mitochondria] + 10,11-dihydro-12R-hydroxy-LTC4 [peroxisome] + 10-HETE [cytosol] + 10-HETE [endoplasmic reticulum] + 10-hydroxy-octadec-(12Z)-enoate-9-beta-D-glucuronide [cytosol] + 10-hydroxy-octadec-(12Z)-enoate-9-beta-D-glucuronide [endoplasmic reticulum] + 11,12,15-THETA [cytosol] + 11,12-DHET [cytosol] + 11,12-dihydroxy-(5E,7E,9E,14Z)-eicosatetraenoate [cytosol] + 11,14,15-THETA [cytosol] + 11,15-cyclo-8,12,14-trihydroxy-(5Z,9E)-eicosadienoic acid [cytosol] + 11beta-hydroxyandrost-4-ene-3,17-dione [cytosol] + 11beta-hydroxyandrost-4-ene-3,17-dione [mitochondria] + 11beta-hydroxyandrost-4-ene-3,17-dione [endoplasmic reticulum] + 11-dehydro-thromboxane B2 [cytosol] + 11-HETE [cytosol] + 11-HpODE [cytosol] + 11-trans-LTE4 [cytosol] + 12(R)-HPETE [cytosol] + 12(S)-HHT [cytosol] + 12,20-diHETE [cytosol] + 12,20-diHETE [endoplasmic reticulum] + 12,20-dioxo-LTB4 [cytosol] + 12-epi-LTB4 [cytosol] + 12-hetre [cytosol] + 12-hydroperoxyeicosatetraenoate-glyceryl-ester [cytosol] + 12-hydroxy-13-O-D-glucuronoside-octadec-(9Z)-enoate [cytosol] + 12-hydroxy-13-O-D-glucuronoside-octadec-(9Z)-enoate [endoplasmic reticulum] + 12-hydroxy-arachidonate [endoplasmic reticulum] + 12-O-D-glucuronoside-13-hydroxyoctadec-(9Z)-enoate [cytosol] + 12-O-D-glucuronoside-13-hydroxyoctadec-(9Z)-enoate [endoplasmic reticulum] + 12-oxo-10,11-dihydro-20-COOH-LTB4 [cytosol] + 12-oxo-10,11-dihydro-20-COOH-LTB4 [endoplasmic reticulum] + 12-oxo-c-LTB3 [endoplasmic reticulum] + 12-oxoETE [cytosol] + 13(S)-HODE [cytosol] + 13,14-dihydro-15-keto-PGD2 [cytosol] + 13,14-dihydro-lipoxin A4 [cytosol] + 13-cis-retinoyl-beta-D-glucuronide [endoplasmic reticulum] + 13-HETE [cytosol] + 14,15-DHET [cytosol] + 14,15-EET [endoplasmic reticulum] + 15(S)-HEPE [cytosol] + 15(S)-HETrE [cytosol] + 15-deoxy-delta-12,14-PGD2 [cytosol] + 15-deoxy-delta-12,14-PGJ2 [cytosol] + 15-deoxy-PGD2 [cytosol] + 15-epi-lipoxin A4 [cytosol] + 15-epi-lipoxin A4 [peroxisome] + 15-epi-lipoxin A4 [endoplasmic reticulum] + 15-epi-lipoxin A5 [cytosol] + 15-epi-lipoxin A5 [peroxisome] + 15-epi-lipoxin A5 [endoplasmic reticulum] + 15-epi-lipoxin B4 [cytosol] + 15-epi-lipoxin B4 [peroxisome] + 15-epi-lipoxin B4 [endoplasmic reticulum] + 15-epi-lipoxin B5 [cytosol] + 15-epi-lipoxin B5 [peroxisome] + 15-epi-lipoxin B5 [endoplasmic reticulum] + 15-keto-prostaglandin F2alpha [cytosol] + 15-oxo-prostaglandin E2-glyceryl ester [cytosol] + 16(R)-HETE [cytosol] + 16,18-oxo-18-CoA-dinor-LTE4 [peroxisome] + 17-HETE [cytosol] + 18-COOH-LTB4 [mitochondria] + 18-COOH-LTE4 [peroxisome] + 18-HETE [cytosol] + 18-hydroxy-arachidonate [endoplasmic reticulum] + 19(S)-HETE [cytosol] + 20-hydroxy-5S-HETE [cytosol] + 20-hydroxy-LTB5 [cytosol] + 20-hydroxy-LTB5 [endoplasmic reticulum] + 20-OH-hepoxilin A3 [cytosol] + 20-OH-hepoxilin A3 [endoplasmic reticulum] + 20-trihydroxy-LTB4 [cytosol] + 3(S),10(R)-OH-octadeca-6-trans-4,12-cis-trienoate [mitochondria] + 3(S),10(R)-OH-octadeca-6-trans-4,12-cis-trienoate [peroxisome] + 5(S),6(S)-epoxy-15(R)-HEPE [nucleus] + 5(S)-HEPE [peroxisome] + 5(S)-HpEPE [nucleus] + 5,12,18R-TriHEPE [cytosol] + 5,12,20-TriHETE [cytosol] + 5,12-dihydroxy-(6E)-LTB5 [cytosol] + 5,15-DiHETE [cytosol] + 5,6-DHET [cytosol] + 5,6-EET [endoplasmic reticulum] + 5,6-epoxy-(8Z)-tetradecenoic acid [cytosol] + 5-oxo-12(R)-hydroxy-eicosa-(8E,10E,14Z)-trienoyl-CoA [cytosol] + 5-oxo-12(R)-hydroxy-eicosa-(8E,10E,14Z)-trienoyl-CoA [endoplasmic reticulum] + 5-oxo-12(S)-hydroxy-eicosa-(8E,10E,14Z)-trienoyl-CoA [cytosol] + 5-oxo-12(S)-hydroxy-eicosa-(8E,10E,14Z)-trienoyl-CoA [endoplasmic reticulum] + 6,7-dihydro-12-epi-LTB4 [cytosol] + 6,7-dihydro-12-epi-LTB4 [mitochondria] + 6,7-dihydro-12-epi-LTB4 [peroxisome] + 6,7-dihydro-LTB4 [cytosol] + 6,7-dihydro-LTB4 [mitochondria] + 6,7-dihydro-LTB4 [peroxisome] + 6,7-dihydro-LTB4 [endoplasmic reticulum] + 6-oxo-prostaglandin E1 [cytosol] + 6-oxo-prostaglandin F1alpha [endoplasmic reticulum] + 6-trans-12-epi-LTB4 [cytosol] + 6-trans-12-epi-LTB4 [mitochondria] + 6-trans-12-epi-LTB4 [peroxisome] + 6-trans-LTB4 [cytosol] + 6-trans-LTB4 [mitochondria] + 6-trans-LTB4 [peroxisome] + 7-HETE [cytosol] + 8(S)-HETE [cytosol] + 8,9-DHET [cytosol] + 8,9-EET [endoplasmic reticulum] + 8,9-epoxy-(5Z)-tetradecenoic acid [cytosol] + 8-HETE [cytosol] + 9-HETE [cytosol] + hepoxilin A3-c [cytosol] + hepoxilin A3-c [peroxisome] + leukotriene D5 [cytosol] + lipoxin A4 [nucleus] + lipoxin A4 [peroxisome] + lipoxin A4 [endoplasmic reticulum] + lipoxin B4 [peroxisome] + lipoxin B4 [endoplasmic reticulum] + malonic-dialdehyde [cytosol] + N-acetyl-LTE4 [cytosol] + N-acetyl-LTE4 [nucleus] + omega-carboxy-trinor-LTB4 [mitochondria] + omega-carboxy-trinor-LTB4 [peroxisome] + prostaglandin E2 [endoplasmic reticulum] + prostaglandin E3 [nucleus] + prostaglandin H1 [endoplasmic reticulum] + prostaglandin J2 [endoplasmic reticulum] + prostaglandin-PGB2-glyceryl ester [cytosol] + prostaglandin-PGE2-1-glyceryl ester [cytosol] + prostaglandin-PGE2-3-glyceryl ester [cytosol] + S-(11-hydroxy-9-deoxy-delta12-PGD2)-glutathione [cytosol] + S-(11-OH-9-deoxy-delta9,12-PGD2)-glutathione [cytosol] + S-(PGA1)-glutathione [cytosol] + S-(PGA2)-glutathione [cytosol] + S-(PGJ2)-glutathione [cytosol] + trioxilin A3 [cytosol] + trioxilin A3 [peroxisome] + trioxilin A3 [endoplasmic reticulum] + trioxilin B3 [cytosol] → arachidonate derivatives [extracellular] | several | - | - | -
MAR00037 | 16alpha-hydroxyestrone [cytosol] + 16alpha-hydroxyestrone [endoplasmic reticulum] + 19-hydroxytestosterone [endoplasmic reticulum] + 21-hydroxyallopregnanolone [cytosol] + 27alpha-hydroxy-7-dehydrocholesterol [cytosol] + 2-hydroxy-17beta-estradiol-1-S-glutathione [cytosol] + 2-hydroxy-17beta-estradiol-1-S-glutathione [mitochondria] + 2-hydroxy-17beta-estradiol-1-S-glutathione [peroxisome] + 2-hydroxy-17beta-estradiol-1-S-glutathione [endoplasmic reticulum] + 2-hydroxy-17beta-estradiol-4-S-glutathione [cytosol] + 2-hydroxy-17beta-estradiol-4-S-glutathione [mitochondria] + 2-hydroxy-17beta-estradiol-4-S-glutathione [peroxisome] + 2-hydroxy-17beta-estradiol-4-S-glutathione [endoplasmic reticulum] + 2-hydroxy-3-methoxy-17beta-estradiol [cytosol] + 2-hydroxy-3-methoxyestrone [cytosol] + 2-hydroxyestradiol-17beta [lysosome] + 2-hydroxyestradiol-17beta [endoplasmic reticulum] + 2-hydroxyestrone-1-S-glutathione [cytosol] + 2-hydroxyestrone-1-S-glutathione [mitochondria] + 2-hydroxyestrone-1-S-glutathione [peroxisome] + 2-hydroxyestrone-1-S-glutathione [endoplasmic reticulum] + 2-hydroxyestrone-4-S-glutathione [cytosol] + 2-hydroxyestrone-4-S-glutathione [mitochondria] + 2-hydroxyestrone-4-S-glutathione [peroxisome] + 2-hydroxyestrone-4-S-glutathione [endoplasmic reticulum] + 2-methoxyestradiol-17beta [cytosol] + 2-methoxyestrone [cytosol] + 2-methoxyestrone [endoplasmic reticulum] + 3alpha,7alpha,12alpha,25-tetrahydroxy-5beta-cholestane-24-one [endoplasmic reticulum] + 3alpha-hydroxy-5alpha-pregnan-20-one [cytosol] + 3-monoiodo-L-thyronine [endoplasmic reticulum] + 3-O-methyldopa [cytosol] + 4-(2-amino-3-hydroxyphenyl)-4-oxobutanoic acid-O-glucoside [cytosol] + 4-(methylnitrosamino)-1-(1-oxido-3-pyridinyl)-1-butanone [cytosol] + 4,6,7-trihydroxy-1,2,3,4-tetrahydroisoquinoline [cytosol] + 4,6-dihydroxyquinoline [cytosol] + 4,8-dihydroxyquinoline [cytosol] + 4-hydroxy-17beta-estradiol-2-S-glutathione [cytosol] + 4-hydroxy-17beta-estradiol-2-S-glutathione [mitochondria] + 4-hydroxy-17beta-estradiol-2-S-glutathione [peroxisome] + 4-hydroxy-17beta-estradiol-2-S-glutathione [endoplasmic reticulum] + 4-hydroxy-2-nonenal [cytosol] + 4-hydroxyestrone-2-S-glutathione [cytosol] + 4-hydroxyestrone-2-S-glutathione [mitochondria] + 4-hydroxyestrone-2-S-glutathione [peroxisome] + 4-hydroxyestrone-2-S-glutathione [endoplasmic reticulum] + 4-methoxy-17beta-estradiol [cytosol] + 4-methoxyestrone [cytosol] + estrone-2,3-semiquinone [endoplasmic reticulum] + estrone-3,4-semiquinone [endoplasmic reticulum] + methaneselenol [cytosol] → steroids [extracellular] | several | - | - | - Closed in the default model.
MAR10062: Protein pool for biomass reaction | 0.0721 glycyl-tRNA(gly) + 0.0801 L-alanyl-tRNA(ala) + 0.0512 L-arginyl-tRNA(arg) + 0.0375 L-asparaginyl-tRNA(asn) + 0.0556 L-aspartyl-tRNA(asp) + 0.0183 L-cysteinyl-tRNA(cys) + 0.0428 L-glutaminyl-tRNA(gln) + 0.0783 L-glutamyl-tRNA(glu) + 0.0228 L-histidyl-tRNA(his) + 0.0442 L-isoleucyl-tRNA(ile) + 0.0911 L-leucyl-tRNA(leu) + 0.0719 L-lysyl-tRNA(lys) + 0.0222 L-methionyl-tRNA(met) + 0.0368 L-phenylalanyl-tRNA(phe) + 0.051 L-prolyl-tRNA(pro) + 0.0661 L-seryl-tRNA(ser) + 0.0535 L-threonyl-tRNA(thr) + 0.0098 L-tryptophanyl-tRNA(trp) + 0.0281 L-tyrosyl-tRNA(tyr) + 0.0667 L-valyl-tRNA(val) → 0.0801 tRNA(ala) + 0.0512 tRNA(arg) + 0.0375 tRNA(asn) + 0.0556 tRNA(asp) + 0.0183 tRNA(cys) + 0.0428 tRNA(gln) + 0.0783 tRNA(glu) + 0.0721 tRNA(gly) + 0.0228 tRNA(his) + 0.0442 tRNA(ile) + 0.0911 tRNA(leu) + 0.0719 tRNA(lys) + 0.0222 tRNA(met) + 0.0368 tRNA(phe) + 0.051 tRNA(pro) + 0.0661 tRNA(ser) + 0.0535 tRNA(thr) + 0.0098 tRNA(trp) + 0.0281 tRNA(tyr) + 0.0667 tRNA(val) + protein pool biomass | cytosol | - | - | -
MAR13082: Generic human cell biomass reaction | 45 ATP [cytosol] + 0.0267 DNA [nucleus] + 45 H2O [cytosol] + 0.1124 RNA [cytosol] + 0.4062 glycogen [cytosol] + 0.0012 cofactor pool biomass [cytosol] + 5.3375 protein pool biomass [cytosol] + 0.2212 lipid pool biomass [cytosol] + 0.4835 metabolite pool biomass [cytosol] → 45 H+ [cytosol] + 45 Pi [cytosol] + biomass [cytosol] | several | - | - | -
MAR10063: Lipid pool for biomass reaction | 0.1155 cholesterol + 0.0115 cholesterol-ester pool + 0.0205 CL pool + 0.5029 PC-LD pool + 0.1905 PE-LD pool + 0.0692 PI pool + 0.019 PS-LD pool + 0.0613 SM pool + 0.0096 PG-CL pool → lipid pool biomass | cytosol | - | - | -
MAR10064: Small metabolite pool for biomass reaction | 0.0043 (S)-dihydroorotate + 0.0014 2,3-bisphospho-D-glycerate + 0.0022 3-phospho-D-glycerate + 0.0025 3-phosphoserine + 0.0002 acetyl-CoA + 0.0033 ADP + 0.0046 AKG + 0.0404 alanine + 0.0002 AMP + 0.0015 arginine + 0.0012 asparagine + 0.0865 aspartate + 0.0271 ATP + 0.0034 citrate + 0.0234 CoA + 0.0052 CTP + 0.0005 cysteine + 0.0001 dAMP + 0.0002 dCMP + 0.0094 DHAP + 0.0088 fructose-1,6-bisphosphate + 0.0006 fructose-6-phosphate + 0.0028 fumarate + 0.0008 GAP + 0.0002 GDP + 0.0039 glucose-6-phosphate + 0.3694 glutamate + 0.0998 glutamine + 0.0215 glycine + 0.0001 GMP + 0.0179 GSH + 0.0001 GSSG + 0.0039 GTP + 0.0024 histidine + 0.0002 isocitrate + 0.0102 isoleucine + 0.0102 leucine + 0.0029 lysine + 0.0081 malate + 0.0037 methionine + 0.0029 NAD+ + 0.0004 NADH + 0.0002 NADP+ + 0.0004 NADPH + 0.0049 phenylalanine + 0.0102 phenylpyruvate + 0.0071 proline + 0.034 pyruvate + 0.0002 ribose-5-phosphate + 0.0282 serine + 0.0388 threonine + 0.001 tryptophan + 0.0054 tyrosine + 0.0008 UDP + 0.0088 UDP-glucose + 0.0006 UDP-glucuronate + 0.052 UDP-N-acetylglucosamine + 0.0102 UTP + 0.0088 valine → metabolite pool biomass | cytosol | - | - | -
MAR10065: Cofactors and vitamins pool for biomass reaction | 0.0345 11-cis-retinol [cytosol] + 0.0172 18-hydroxy-all-trans-retinoate [cytosol] + 0.0172 18-hydroxy-all-trans-retinoate [endoplasmic reticulum] + 0.0172 24-oxo-1alpha,23,25-trihydroxyvitamin D3 [cytosol] + 0.0172 24-oxo-1alpha,23,25-trihydroxyvitamin D3 [mitochondria] + 0.0172 25-hydroxyvitamin D3-26,23-lactone [cytosol] + 0.0172 25-hydroxyvitamin D3-26,23-lactone [mitochondria] + 0.0345 3-carboxy-alpha-chromanol [cytosol] + 0.0172 4-hydroxyvitamin A1 [cytosol] + 0.0172 4-hydroxyvitamin A1 [endoplasmic reticulum] + 0.0172 4-OH-13-cis-retinal [cytosol] + 0.0172 4-OH-13-cis-retinal [endoplasmic reticulum] + 0.0172 4-OH-retinal [cytosol] + 0.0172 4-OH-retinal [endoplasmic reticulum] + 0.0345 4-oxo-13-cis-retinoate [endoplasmic reticulum] + 0.0172 4-oxo-9-cis-retinal [cytosol] + 0.0172 4-oxo-9-cis-retinal [endoplasmic reticulum] + 0.0172 4-oxo-9-cis-retinoyl-beta-glucuronide [cytosol] + 0.0172 4-oxo-9-cis-retinoyl-beta-glucuronide [endoplasmic reticulum] + 0.0172 4-oxo-all-trans-retinoate [cytosol] + 0.0172 4-oxo-all-trans-retinoate [endoplasmic reticulum] + 0.0345 4-oxoretinol [cytosol] + 0.0345 5,8-epoxy-13-cis-retinoate [cytosol] + 0.0345 9-cis-retinol [cytosol] + 0.0345 biotin [cytosol] + 0.0345 cobamide-coenzyme [mitochondria] + 0.0345 FADH2 [cytosol] + 0.0345 gamma-CEHC-glucuronide [cytosol] + 0.0345 heme [mitochondria] + 0.0345 L-carnitine [cytosol] + 0.0345 lipoic acid [cytosol] + 0.0345 N-retinylidene-N-retinylethanolamine [cytosol] + 0.0345 pyridoxal-phosphate [cytosol] + 0.0345 riboflavin [cytosol] + 0.0345 tetrahydrobiopterin [cytosol] + 0.0345 THF [cytosol] + 0.0345 thiamin-PP [cytosol] + 0.0345 ubiquinol [mitochondria] → cofactor pool biomass [cytosol] | several | - | - | -